A KEGG organism pathway
Organism: Thalassospira sp. B30-1 (Prokaryotes > Bacteria > Alphaproteobacteria > Thalassospira)
Genes are placed on KEGG's reference pathway by orthology. The organism may not use every step.
Only part of this genome's gene assignments is listed here.

## Reactions
L-Tryptophan => L-Formylkynurenine. L-Tryptophan + Oxygen <=> L-Formylkynurenine (R00678, EC 1.13.11.11). Catalysed by tryptophan 2,3-dioxygenase: kynA (IT971_14415).
3-Hydroxy-L-kynurenine => 3-Hydroxyanthranilate. 3-Hydroxy-L-kynurenine + H2O <=> 3-Hydroxyanthranilate + L-Alanine (R02668, EC 3.7.1.3). Catalysed by kynureninase: kynU (IT971_14420).
3-Hydroxyanthranilate => Cinnavalininate. 2 3-Hydroxyanthranilate + 4 Oxygen <=> Cinnavalininate + 2 Superoxide + 2 Hydrogen peroxide + 2 H+ (R02670, EC 1.11.1.21). Catalysed by catalase-peroxidase: katG (IT971_00740).
Indole-3-acetaldehyde => Indole-3-acetate. Indole-3-acetaldehyde + NAD+ + H2O <=> Indole-3-acetate + NADH + H+ (R02678, EC 1.2.1.3). Catalysed by aldehyde dehydrogenase (NAD+): IT971_10750.
L-Formylkynurenine => Formylanthranilate. L-Formylkynurenine + H2O <=> Formylanthranilate + L-Alanine (R03936, EC 3.7.1.3). Catalysed by kynureninase: kynU.
L-Kynurenine => Anthranilate. L-Kynurenine + H2O <=> Anthranilate + L-Alanine (R00987, EC 3.7.1.3). Catalysed by kynureninase: kynU.
2-Oxoadipate => Glutaryl-CoA. 2-Oxoadipate + CoA + NAD+ <=> Glutaryl-CoA + CO2 + NADH + H+ (R01933, EC 1.2.1.-). Catalysed by 2-oxoglutarate dehydrogenase E2 component (dihydrolipoamide succinyltransferase): odhB (IT971_01030).
Acetoacetyl-CoA => Acetyl-CoA. 2 Acetyl-CoA <=> CoA + Acetoacetyl-CoA (R00238, EC 2.3.1.9). Catalysed by acetyl-CoA C-acetyltransferase: IT971_17770.
5-Hydroxyindoleacetaldehyde => 5-Hydroxyindoleacetate. 5-Hydroxyindoleacetaldehyde + NAD+ + H2O <=> 5-Hydroxyindoleacetate + H+ + NADH (R04903, EC 1.2.1.3). Catalysed by aldehyde dehydrogenase (NAD+): IT971_10750.

This pathway is Tryptophan metabolism - Thalassospira sp. B30-1.
KEGG pathway thad00380
Class: Metabolism > Amino acid metabolism
